Fatty acid synthesis in Dermacoccus nishinomiyaensis
Subsystem of Dermacoccus_nishinomiyaensis (opencobra/cobratoolbox), a genome-scale metabolic model of Dermacoccus nishinomiyaensis. It holds 137 reactions and 26 genes.

reaction | equation | compartment | EC | gene rule | PMID
3HAD121: 3-hydroxyacyl-[acyl-carrier-protein] dehydratase (n-C12:1) | (R)-3-hydroxy-cis-dodec-5-enoyl-[acyl-carrier protein] => H2O + trans-3-cis-5-dodecenoyl-[acyl-carrier protein] | cytosol | 4.2.1.61 | - | -
3HAD141: 3-hydroxyacyl-[acyl-carrier-protein] dehydratase (n-C14:1) | (R)-3-hydroxy-cis-myristol-7-eoyl-[acyl-carrier protein] => H2O + trans-3-cis-7-myristoleoyl-[acyl-carrier protein] | cytosol | 4.2.1.61 | - | -
3HAD161: 3-hydroxyacyl-[acyl-carrier-protein] dehydratase (n-C16:1) | (R)-3-hydroxy-cis-palm-9-eoyl-[acyl-carrier protein] => H2O + trans-3-cis-9-palmitoleoyl-[acyl-carrier protein] | cytosol | 4.2.1.61 | - | -
3HAD181: 3-hydroxyacyl-[acyl-carrier-protein] dehydratase (n-C18:1) | (R)-3-hydroxy-cis-vacc-11-enoyl-[acyl-carrier protein] => H2O + trans-3-cis-11-vacceoyl-[acyl-carrier protein] | cytosol | 4.2.1.61 | - | -
3OAS121: 3-oxoacyl-[acyl-carrier-protein] synthase (n-C12:1) | cis-dec-3-enoyl-[acyl-carrier protein] (n-C10:1) + H+ + Malonyl-[acyl-carrier protein] => 3-oxo-cis-dodec-5-enoyl-[acyl-carrier protein] + acyl carrier protein + CO2 | cytosol | 2.3.1.41 | - | -
AACPS6: acyl-[acyl-carrier-protein] synthetase  (n-C18:0) | acyl carrier protein + ATP + octadecanoate (n-C18:0) => AMP + Octadecanoyl-ACP (n-C18:0ACP) + Diphosphate | cytosol | 6.2.1.20 | - | -
AACPS7: acyl-[acyl-carrier-protein] synthetase  (n-C12:0) | acyl carrier protein + ATP + laurate => AMP + Dodecanoyl-ACP (n-C12:0ACP) + Diphosphate | cytosol | 6.2.1. | - | -
3OAS140: 3-oxoacyl-[acyl-carrier-protein] synthase (n-C14:0) | Dodecanoyl-ACP (n-C12:0ACP) + H+ + Malonyl-[acyl-carrier protein] => 3-Oxotetradecanoyl-[acyl-carrier protein] + acyl carrier protein + CO2 | cytosol | 2.3.1.86 | g.244937.CDS.1286 and g.244937.CDS.1197 | -
3OAR140: 3-oxoacyl-[acyl-carrier-protein] reductase (n-C14:0) | 3-Oxotetradecanoyl-[acyl-carrier protein] + H+ + NADPH <=> (R)-3-Hydroxytetradecanoyl-[acyl-carrier protein] + NADP+ | cytosol | 1.1.1.100, 2.3.1.-, 2.3.1.85 | g.244937.CDS.630 or g.244937.CDS.749 or g.244937.CDS.2235 or g.244937.CDS.1273 or g.244937.CDS.1923 or g.244937.CDS.333 or g.244937.CDS.214 | -
3HAD140: 3-hydroxyacyl-[acyl-carrier-protein] dehydratase (n-C14:0) | (R)-3-Hydroxytetradecanoyl-[acyl-carrier protein] => H2O + trans-Tetradec-2-enoyl-[acyl-carrier protein] | cytosol | 2.3.1.-, 2.3.1.85, 2.3.1.86 | - | -
EAR140x: enoyl-[acyl-carrier-protein] reductase (NADH) (n-C14:0) | H+ + NADH + trans-Tetradec-2-enoyl-[acyl-carrier protein] => Myristoyl-ACP (n-C14:0ACP) + NAD+ | cytosol | 2.3.1.- | g.244937.CDS.1321 | -
3OAS160: 3-oxoacyl-[acyl-carrier-protein] synthase (n-C16:0) | H+ + Malonyl-[acyl-carrier protein] + Myristoyl-ACP (n-C14:0ACP) => 3-Oxohexadecanoyl-[acyl-carrier protein] + acyl carrier protein + CO2 | cytosol | 2.3.1.86 | g.244937.CDS.1197 and g.244937.CDS.1286 | -
3OAR160: 3-oxoacyl-[acyl-carrier-protein] reductase (n-C16:0) | 3-Oxohexadecanoyl-[acyl-carrier protein] + H+ + NADPH <=> R-3-hydroxypalmitoyl-[acyl-carrier protein] + NADP+ | cytosol | 1.1.1.100, 2.3.1.-, 2.3.1.85 | g.244937.CDS.630 or g.244937.CDS.2235 or g.244937.CDS.749 or g.244937.CDS.1923 or g.244937.CDS.1273 or g.244937.CDS.214 or g.244937.CDS.333 | -
3HAD160: 3-hydroxyacyl-[acyl-carrier-protein] dehydratase (n-C16:0) | R-3-hydroxypalmitoyl-[acyl-carrier protein] => H2O + trans-Hexadec-2-enoyl-[acyl-carrier protein] | cytosol | 2.3.1.-, 2.3.1.85, 2.3.1.86 | - | -
EAR160x: enoyl-[acyl-carrier-protein] reductase (NADH) (n-C16:0) | H+ + NADH + trans-Hexadec-2-enoyl-[acyl-carrier protein] => NAD+ + Palmitoyl-ACP (n-C16:0ACP) | cytosol | 1.3.1.9 | g.244937.CDS.1321 | -
3OAS180: 3-oxoacyl-[acyl-carrier-protein] synthase (n-C18:0) | H+ + Malonyl-[acyl-carrier protein] + Palmitoyl-ACP (n-C16:0ACP) => 3-Oxooctadecanoyl-[acyl-carrier protein] + acyl carrier protein + CO2 | cytosol | 2.3.1.41 | g.244937.CDS.1286 and g.244937.CDS.1197 | -
3OAR180: 3-oxoacyl-[acyl-carrier-protein] reductase (n-C18:0) | 3-Oxooctadecanoyl-[acyl-carrier protein] + H+ + NADPH <=> (R)-3-Hydroxyoctadecanoyl-[acyl-carrier protein] + NADP+ | cytosol | 1.1.1.100 | g.244937.CDS.2235 or g.244937.CDS.749 or g.244937.CDS.630 or g.244937.CDS.214 or g.244937.CDS.333 or g.244937.CDS.1923 or g.244937.CDS.1273 | -
3HAD180: 3-hydroxyacyl-[acyl-carrier-protein] dehydratase (n-C18:0) | (R)-3-Hydroxyoctadecanoyl-[acyl-carrier protein] => H2O + trans-octadec-2-enoyl-[acyl-carrier protein] | cytosol | 2.3.1.-, 4.2.1.-, 4.2.1.61 | - | -
EAR180x: enoyl-[acyl-carrier-protein] reductase (NADH) (n-C18:0) | H+ + NADH + trans-octadec-2-enoyl-[acyl-carrier protein] => NAD+ + Octadecanoyl-ACP (n-C18:0ACP) | cytosol | 1.3.1.9 | g.244937.CDS.1321 | -
KAS_HP: 3-hydroxy-palmetoyl-ACP synthesis | 2 H+ + Malonyl-[acyl-carrier protein] + Myristoyl-ACP (n-C14:0ACP) + NADPH => R-3-hydroxypalmitoyl-[acyl-carrier protein] + acyl carrier protein + CO2 + NADP+ | cytosol | - | - | -
3OAS141: 3-oxoacyl-[acyl-carrier-protein] synthase (n-C14:1) | cis-dodec-5-enoyl-[acyl-carrier protein] (n-C12:1) + H+ + Malonyl-[acyl-carrier protein] => 3-oxo-cis-myristol-7-eoyl-[acyl-carrier protein] + acyl carrier protein + CO2 | cytosol | 2.3.1.41 | - | -
3OAS161: 3-oxoacyl-[acyl-carrier-protein] synthase (n-C16:1) | H+ + Malonyl-[acyl-carrier protein] + cis-tetradec-7-enoyl-[acyl-carrier protein] (n-C14:1) => 3-oxo-cis-palm-9-eoyl-[acyl-carrier protein] + acyl carrier protein + CO2 | cytosol | 2.3.1.41 | - | -
3OAS181: 3-oxoacyl-[acyl-carrier-protein] synthase (n-C18:1) | H+ + cis-hexadec-9-enoyl-[acyl-carrier protein] (n-C16:1) + Malonyl-[acyl-carrier protein] => 3-oxo-cis-vacc-11-enoyl-[acyl-carrier protein] + acyl carrier protein + CO2 | cytosol | 2.3.1.179 | - | -
3OAS2M3: 2-methylpropionyl-ACPmalonyl-[acyl-carrier-protein] C-acyltransferase (decarboxylating) | 2-methylpropionyl-ACP,isobutyryl-ACP + H+ + Malonyl-[acyl-carrier protein] => 4-methyl-3-oxo-pentanoyl-ACP + acyl carrier protein + CO2 | cytosol | - | g.244937.CDS.1286 and g.244937.CDS.1197 | -
3OAR4M5: 4-methyl-3-oxo-pentanoyl-ACPNADP+ oxidoreductase | 4-methyl-3-oxo-pentanoyl-ACP + H+ + NADPH <=> 4-methyl-3-hydroxy-pentanoyl-ACP + NADP+ | cytosol | - | g.244937.CDS.1923 or g.244937.CDS.1273 or g.244937.CDS.214 or g.244937.CDS.333 or g.244937.CDS.630 or g.244937.CDS.2235 or g.244937.CDS.749 | -
3OAS3M4: 3-methylbutanoyl-ACPmalonyl-[acyl-carrier-protein] C-acyltransferase (decarboxylating) | 3-methylbutanoyl-ACP,isovaleryl-ACP + H+ + Malonyl-[acyl-carrier protein] => 5-methyl-3-oxo-hexanoyl-ACP + acyl carrier protein + CO2 | cytosol | - | g.244937.CDS.1197 and g.244937.CDS.1286 | -
3OAR5M6: 5-methyl-3-oxo-hexanoyl-ACPNADP+ oxidoreductase | 5-methyl-3-oxo-hexanoyl-ACP + H+ + NADPH <=> 5-methyl-3-hydroxy-hexanoyl-ACP + NADP+ | cytosol | - | g.244937.CDS.630 or g.244937.CDS.2235 or g.244937.CDS.749 or g.244937.CDS.1923 or g.244937.CDS.1273 or g.244937.CDS.214 or g.244937.CDS.333 | -
3HAD5M6: 5-methyl-3-hydroxy-hexanoyl-ACP hydro-lyase | 5-methyl-3-hydroxy-hexanoyl-ACP => 5-methyl-trans-hex-2-enoyl-ACP + H2O | cytosol | - | unknown gene | -
EAR5M6x: 5-methyl-trans-hex-2-enoyl-ACPNAD+ oxidoreductase (A-specific) | 5-methyl-trans-hex-2-enoyl-ACP + H+ + NADH => 5-methyl-hexanoyl-ACP + NAD+ | cytosol | - | g.244937.CDS.1321 | -
3OAS5M6: 5-methyl-hexanoyl-ACPmalonyl-[acyl-carrier-protein] C-acyltransferase (decarboxylating) | 5-methyl-hexanoyl-ACP + H+ + Malonyl-[acyl-carrier protein] => 7-methyl-3-oxo-octanoyl-ACP + acyl carrier protein + CO2 | cytosol | - | g.244937.CDS.1286 and g.244937.CDS.1197 | -
3OAR7M8: 7-methyl-3-oxo-octanoyl-ACPNADP+ oxidoreductase | 7-methyl-3-oxo-octanoyl-ACP + H+ + NADPH <=> 7-methyl-3-hydroxy-octanoyl-ACP + NADP+ | cytosol | - | g.244937.CDS.1923 or g.244937.CDS.1273 or g.244937.CDS.333 or g.244937.CDS.214 or g.244937.CDS.630 or g.244937.CDS.2235 or g.244937.CDS.749 | -
3HAD7M8: 7-methyl-3-hydroxy-octanoyl-ACP hydro-lyase | 7-methyl-3-hydroxy-octanoyl-ACP => 7-methyl-trans-oct-2-enoyl-ACP + H2O | cytosol | - | unknown gene | -
EAR7M8x: 7-methyl-trans-oct-2-enoyl-ACPNAD+ oxidoreductase (A-specific) | 7-methyl-trans-oct-2-enoyl-ACP + H+ + NADH => 7-methyl-octanoyl-ACP + NAD+ | cytosol | - | g.244937.CDS.1321 | -
3OAS7M8: 7-methyl-octanoyl-ACPmalonyl-[acyl-carrier-protein] C-acyltransferase (decarboxylating) | 7-methyl-octanoyl-ACP + H+ + Malonyl-[acyl-carrier protein] => 9-methyl-3-oxo-decanoyl-ACP + acyl carrier protein + CO2 | cytosol | - | g.244937.CDS.1286 and g.244937.CDS.1197 | -
3OAR9M10: 9-methyl-3-oxo-decanoyl-ACPNADP+ oxidoreductase | 9-methyl-3-oxo-decanoyl-ACP + H+ + NADPH <=> 9-methyl-3-hydroxy-decanoyl-ACP + NADP+ | cytosol | - | g.244937.CDS.333 or g.244937.CDS.214 or g.244937.CDS.1923 or g.244937.CDS.1273 or g.244937.CDS.2235 or g.244937.CDS.749 or g.244937.CDS.630 | -
3HAD9M10: 9-methyl-3-hydroxy-decanoyl-ACP hydro-lyase | 9-methyl-3-hydroxy-decanoyl-ACP => 9-methyl-trans-dec-2-enoyl-ACP + H2O | cytosol | - | unknown gene | -
EAR9M10x: 9-methyl-trans-dec-2-enoyl-ACPNAD+ oxidoreductase (A-specific) | 9-methyl-trans-dec-2-enoyl-ACP + H+ + NADH => 9-methyl-decanoyl-ACP + NAD+ | cytosol | - | g.244937.CDS.1321 | -
3OAS9M10: 9-methyl-decanoyl-ACPmalonyl-[acyl-carrier-protein] C-acyltransferase (decarboxylating) | 9-methyl-decanoyl-ACP + H+ + Malonyl-[acyl-carrier protein] => 11-methyl-3-oxo-dodecanoyl-ACP + acyl carrier protein + CO2 | cytosol | - | g.244937.CDS.1197 and g.244937.CDS.1286 | -
3OAR11M12: 11-methyl-3-oxo-dodecanoyl-ACPNADP+ oxidoreductase | 11-methyl-3-oxo-dodecanoyl-ACP + H+ + NADPH <=> 11-methyl-3-hydroxy-dodecanoyl-ACP + NADP+ | cytosol | - | g.244937.CDS.333 or g.244937.CDS.214 or g.244937.CDS.1273 or g.244937.CDS.1923 or g.244937.CDS.749 or g.244937.CDS.2235 or g.244937.CDS.630 | -
3HAD11M12: 11-methyl-3-hydroxy-dodecanoyl-ACP hydro-lyase | 11-methyl-3-hydroxy-dodecanoyl-ACP => 11-methyl-trans-dodec-2-enoyl-ACP + H2O | cytosol | - | unknown gene | -
EAR11M12x: 11-methyl-trans-dodec-2-enoyl-ACPNAD+ oxidoreductase (A-specific) | 11-methyl-trans-dodec-2-enoyl-ACP + H+ + NADH => 11-methyl-dodecanoyl-ACP + NAD+ | cytosol | - | g.244937.CDS.1321 | -
3OAS11M12: 11-methyl-dodecanoyl-ACPmalonyl-[acyl-carrier-protein] C-acyltransferase (decarboxylating) | 11-methyl-dodecanoyl-ACP + H+ + Malonyl-[acyl-carrier protein] => 13-methyl-3-oxo-tetra-decanoyl-ACP + acyl carrier protein + CO2 | cytosol | - | g.244937.CDS.1197 and g.244937.CDS.1286 | -
3OAR13M14: 13-methyl-3-oxo-tetra-decanoyl-ACPNADP+ oxidoreductase | 13-methyl-3-oxo-tetra-decanoyl-ACP + H+ + NADPH <=> 13-methyl-3-hydroxy-tetra-decanoyl-ACP + NADP+ | cytosol | - | g.244937.CDS.2235 or g.244937.CDS.749 or g.244937.CDS.630 or g.244937.CDS.333 or g.244937.CDS.214 or g.244937.CDS.1923 or g.244937.CDS.1273 | -
3HAD13M14: 13-methyl-3-hydroxy-tetra-decanoyl-ACP hydro-lyase | 13-methyl-3-hydroxy-tetra-decanoyl-ACP => 13-methyl-trans-tetra-dec-2-enoyl-ACP + H2O | cytosol | - | unknown gene | -
EAR13M14x: 13-methyl-trans-tetra-dec-2-enoyl-ACPNAD+ oxidoreductase (A-specific) | 13-methyl-trans-tetra-dec-2-enoyl-ACP + H+ + NADH => 13-methyl-tetra-decanoyl-ACP + NAD+ | cytosol | - | g.244937.CDS.1321 | -
3OAS13M14: 13-methyl-tetra-decanoyl-ACPmalonyl-[acyl-carrier-protein] C-acyltransferase (decarboxylating) | 13-methyl-tetra-decanoyl-ACP + H+ + Malonyl-[acyl-carrier protein] => 15-methyl-3-oxo-hexa-decanoyl-ACP + acyl carrier protein + CO2 | cytosol | - | g.244937.CDS.1197 and g.244937.CDS.1286 | -
3OAR15M16: 15-methyl-3-oxo-hexa-decanoyl-ACPNADP+ oxidoreductase | 15-methyl-3-oxo-hexa-decanoyl-ACP + H+ + NADPH <=> 15-methyl-3-hydroxy-hexa-decanoyl-ACP + NADP+ | cytosol | - | g.244937.CDS.749 or g.244937.CDS.2235 or g.244937.CDS.630 or g.244937.CDS.214 or g.244937.CDS.333 or g.244937.CDS.1273 or g.244937.CDS.1923 | -
3HAD15M16: 15-methyl-3-hydroxy-hexa-decanoyl-ACP hydro-lyase | 15-methyl-3-hydroxy-hexa-decanoyl-ACP => 15-methyl-trans-hexa-dec-2-enoyl-ACP + H2O | cytosol | - | unknown gene | -
EAR15M16x: 15-methyl-trans-hexa-dec-2-enoyl-ACPNAD+ oxidoreductase (A-specific) | 15-methyl-trans-hexa-dec-2-enoyl-ACP + H+ + NADH => 15-methyl-hexa-decanoyl-ACP + NAD+ | cytosol | - | g.244937.CDS.1321 | -
3OAS4M3O6: 4-methyl-3-oxo-hexanoyl-ACPmalonyl-[acyl-carrier-protein] C-acyltransferase (decarboxylating) | 2-methylbutanoyl-ACP,2-methylbutyryl-ACP + H+ + Malonyl-[acyl-carrier protein] => 4-methyl-3-oxo-hexanoyl-ACP + acyl carrier protein + CO2 | cytosol | - | g.244937.CDS.1286 and g.244937.CDS.1197 | -
3OAR4M6: 4-methyl-3-oxo-hexanoyl-ACPNADP+ oxidoreductase | 4-methyl-3-oxo-hexanoyl-ACP + H+ + NADPH <=> 4-methyl-3-hydroxy-hexanoyl-ACP + NADP+ | cytosol | - | g.244937.CDS.630 or g.244937.CDS.749 or g.244937.CDS.2235 or g.244937.CDS.1273 or g.244937.CDS.1923 or g.244937.CDS.214 or g.244937.CDS.333 | -
3HAD4M6: 4-methyl-3-hydroxy-hexanoyl-ACP hydro-lyase | 4-methyl-3-hydroxy-hexanoyl-ACP => 4-methyl-trans-hex-2-enoyl-ACP + H2O | cytosol | - | unknown gene | -
EAR4M6x: 4-methyl-trans-hex-2-enoyl-ACPNAD+ oxidoreductase (A-specific) | 4-methyl-trans-hex-2-enoyl-ACP + H+ + NADH => 4-methyl-hexanoyl-ACP + NAD+ | cytosol | - | g.244937.CDS.1321 | -
3OAS4M6: 4-methyl-hexanoyl-ACPmalonyl-[acyl-carrier-protein] C-acyltransferase (decarboxylating) | 4-methyl-hexanoyl-ACP + H+ + Malonyl-[acyl-carrier protein] => 6-methyl-3-oxo-octanoyl-ACP + acyl carrier protein + CO2 | cytosol | - | g.244937.CDS.1286 and g.244937.CDS.1197 | -
3OAR6M8: 6-methyl-3-oxo-octanoyl-ACPNADP+ oxidoreductase | 6-methyl-3-oxo-octanoyl-ACP + H+ + NADPH <=> 6-methyl-3-hydroxy-octanoyl-ACP + NADP+ | cytosol | - | g.244937.CDS.2235 or g.244937.CDS.749 or g.244937.CDS.630 or g.244937.CDS.333 or g.244937.CDS.214 or g.244937.CDS.1923 or g.244937.CDS.1273 | -
3HAD6M8: 6-methyl-3-hydroxy-octanoyl-ACP hydro-lyase | 6-methyl-3-hydroxy-octanoyl-ACP => 6-methyl-trans-oct-2-enoyl-ACP + H2O | cytosol | - | unknown gene | -
EAR6M8x: 6-methyl-trans-oct-2-enoyl-ACPNAD+ oxidoreductase (A-specific) | 6-methyl-trans-oct-2-enoyl-ACP + H+ + NADH => 6-methyl-octanoyl-ACP + NAD+ | cytosol | - | g.244937.CDS.1321 | -
3OAS6M8: 6-methyl-octanoyl-ACPmalonyl-[acyl-carrier-protein] C-acyltransferase (decarboxylating) | 6-methyl-octanoyl-ACP + H+ + Malonyl-[acyl-carrier protein] => 8-methyl-3-oxo-decanoyl-ACP + acyl carrier protein + CO2 | cytosol | - | g.244937.CDS.1286 and g.244937.CDS.1197 | -
3OAR8M10: 8-methyl-3-oxo-decanoyl-ACPNADP+ oxidoreductase | 8-methyl-3-oxo-decanoyl-ACP + H+ + NADPH <=> 8-methyl-3-hydroxy-decanoyl-ACP + NADP+ | cytosol | - | g.244937.CDS.630 or g.244937.CDS.2235 or g.244937.CDS.749 or g.244937.CDS.1923 or g.244937.CDS.1273 or g.244937.CDS.333 or g.244937.CDS.214 | -
3HAD8M10: 8-methyl-3-hydroxy-decanoyl-ACP hydro-lyase | 8-methyl-3-hydroxy-decanoyl-ACP => 8-methyl-trans-dec-2-enoyl-ACP + H2O | cytosol | - | unknown gene | -
EAR8M10x: 8-methyl-trans-dec-2-enoyl-ACPNAD+ oxidoreductase (A-specific) | 8-methyl-trans-dec-2-enoyl-ACP + H+ + NADH => 8-methyl-decanoyl-ACP + NAD+ | cytosol | - | g.244937.CDS.1321 | -
3OAS8M10: 8-methyl-decanoyl-ACPmalonyl-[acyl-carrier-protein] C-acyltransferase (decarboxylating) | 8-methyl-decanoyl-ACP + H+ + Malonyl-[acyl-carrier protein] => 10-methyl-3-oxo-dodecanoyl-ACP + acyl carrier protein + CO2 | cytosol | - | g.244937.CDS.1286 and g.244937.CDS.1197 | -
3OAR10M12: 10-methyl-3-oxo-dodecanoyl-ACPNADP+ oxidoreductase | 10-methyl-3-oxo-dodecanoyl-ACP + H+ + NADPH <=> 10-methyl-3-hydroxy-dodecanoyl-ACP + NADP+ | cytosol | - | g.244937.CDS.749 or g.244937.CDS.2235 or g.244937.CDS.630 or g.244937.CDS.333 or g.244937.CDS.214 or g.244937.CDS.1273 or g.244937.CDS.1923 | -
3HAD10M12: 10-methyl-3-hydroxy-dodecanoyl-ACP hydro-lyase | 10-methyl-3-hydroxy-dodecanoyl-ACP => 10-methyl-trans-dodec-2-enoyl-ACP + H2O | cytosol | - | unknown gene | -
EAR10M12x: 10-methyl-trans-dodec-2-enoyl-ACPNAD+ oxidoreductase (A-specific) | 10-methyl-trans-dodec-2-enoyl-ACP + H+ + NADH => 10-methyl-dodecanoyl-ACP + NAD+ | cytosol | - | g.244937.CDS.1321 | -
3OAS10M12: 10-methyl-dodecanoyl-ACPmalonyl-[acyl-carrier-protein] C-acyltransferase (decarboxylating) | 10-methyl-dodecanoyl-ACP + H+ + Malonyl-[acyl-carrier protein] => 12-methyl-3-oxo-tetra-decanoyl-ACP + acyl carrier protein + CO2 | cytosol | - | g.244937.CDS.1197 and g.244937.CDS.1286 | -
3OAR12M14: 12-methyl-3-oxo-tetra-decanoyl-ACPNADP+ oxidoreductase | 12-methyl-3-oxo-tetra-decanoyl-ACP + H+ + NADPH <=> 12-methyl-3-hydroxy-tetra-decanoyl-ACP + NADP+ | cytosol | - | g.244937.CDS.749 or g.244937.CDS.2235 or g.244937.CDS.630 or g.244937.CDS.333 or g.244937.CDS.214 or g.244937.CDS.1273 or g.244937.CDS.1923 | -
3HAD12M14: 12-methyl-3-hydroxy-tetra-decanoyl-ACP hydro-lyase | 12-methyl-3-hydroxy-tetra-decanoyl-ACP => 12-methyl-trans-tetra-dec-2-enoyl-ACP + H2O | cytosol | - | unknown gene | -
EAR12M14x: 12-methyl-trans-tetra-dec-2-enoyl-ACPNAD+ oxidoreductase (A-specific) | 12-methyl-trans-tetra-dec-2-enoyl-ACP + H+ + NADH => 12-methyl-tetra-decanoyl-ACP + NAD+ | cytosol | - | g.244937.CDS.1321 | -
3OAS12M14: 12-methyl-tetra-decanoyl-ACPmalonyl-[acyl-carrier-protein] C-acyltransferase (decarboxylating) | 12-methyl-tetra-decanoyl-ACP + H+ + Malonyl-[acyl-carrier protein] => 14-methyl-3-oxo-hexa-decanoyl-ACP + acyl carrier protein + CO2 | cytosol | - | g.244937.CDS.1286 and g.244937.CDS.1197 | -
3OAR14M16: 14-methyl-3-oxo-hexa-decanoyl-ACPNADP+ oxidoreductase | 14-methyl-3-oxo-hexa-decanoyl-ACP + H+ + NADPH <=> 14-methyl-3-hydroxy-hexa-decanoyl-ACP + NADP+ | cytosol | - | g.244937.CDS.630 or g.244937.CDS.749 or g.244937.CDS.2235 or g.244937.CDS.1273 or g.244937.CDS.1923 or g.244937.CDS.333 or g.244937.CDS.214 | -
3HAD14M16: 14-methyl-3-hydroxy-hexa-decanoyl-ACP hydro-lyase | 14-methyl-3-hydroxy-hexa-decanoyl-ACP => 14-methyl-trans-hexa-dec-2-enoyl-ACP + H2O | cytosol | - | unknown gene | -
EAR14M16x: 14-methyl-trans-hexa-dec-2-enoyl-ACPNAD+ oxidoreductase (A-specific) | 14-methyl-trans-hexa-dec-2-enoyl-ACP + H+ + NADH => 14-methyl-hexa-decanoyl-ACP + NAD+ | cytosol | - | g.244937.CDS.1321 | -
EAR10M11x: 10-methyl-trans-undec-2-enoyl-ACPNAD+ oxidoreductase (A-specific) | 10-methyl-trans-undec-2-enoyl-ACP + H+ + NADH => 10-methyl-undecanoyl-ACP + NAD+ | cytosol | - | g.244937.CDS.1321 | -
3OAS10M11: 10-methyl-undecanoyl-ACPmalonyl-[acyl-carrier-protein] C-acyltransferase (decarboxylating) | 10-methyl-undecanoyl-ACP + H+ + Malonyl-[acyl-carrier protein] => 12-methyl-3-oxo-tridecanoyl-ACP + acyl carrier protein + CO2 | cytosol | - | g.244937.CDS.1286 and g.244937.CDS.1197 | -
3OAR12M13: 12-methyl-3-oxo-tridecanoyl-ACPNADP+ oxidoreductase | 12-methyl-3-oxo-tridecanoyl-ACP + H+ + NADPH <=> 12-methyl-3-hydroxy-tridecanoyl-ACP + NADP+ | cytosol | - | g.244937.CDS.1923 or g.244937.CDS.1273 or g.244937.CDS.333 or g.244937.CDS.214 or g.244937.CDS.630 or g.244937.CDS.2235 or g.244937.CDS.749 | -
EAR12M13x: 12-methyl-trans-tridec-2-enoyl-ACPNAD+ oxidoreductase (A-specific) | 12-methyl-trans-tridec-2-enoyl-ACP + H+ + NADH => 12-methyl-tridecanoyl-ACP + NAD+ | cytosol | - | g.244937.CDS.1321 | -
3OAS12M13: 12-methyl-tridecanoyl-ACPmalonyl-[acyl-carrier-protein] C-acyltransferase (decarboxylating) | 12-methyl-tridecanoyl-ACP + H+ + Malonyl-[acyl-carrier protein] => 14-methyl-3-oxo-pentadecanoyl-ACP + acyl carrier protein + CO2 | cytosol | - | g.244937.CDS.1286 and g.244937.CDS.1197 | -
3OAR14M15: 14-methyl-3-oxo-pentadecanoyl-ACPNADP+ oxidoreductase | 14-methyl-3-oxo-pentadecanoyl-ACP + H+ + NADPH <=> 14-methyl-3-hydroxy-pentadecanoyl-ACP + NADP+ | cytosol | - | g.244937.CDS.1273 or g.244937.CDS.1923 or g.244937.CDS.214 or g.244937.CDS.333 or g.244937.CDS.630 or g.244937.CDS.749 or g.244937.CDS.2235 | -
EAR14M15x: 14-methyl-trans-pentadec-2-enoyl-ACPNAD+ oxidoreductase (A-specific) | 14-methyl-trans-pentadec-2-enoyl-ACP + H+ + NADH => 14-methyl-pentadecanoyl-ACP + NAD+ | cytosol | - | g.244937.CDS.1321 | -
EAR4M5x: 4-methyl-trans-pent-2-enoyl-ACPNAD+ oxidoreductase (A-specific) | 4-methyl-trans-pent-2-enoyl-ACP + H+ + NADH => 4-methyl-pentanoyl-ACP + NAD+ | cytosol | - | g.244937.CDS.1321 | -
3OAS4M5: 4-methyl-pentanoyl-ACPmalonyl-[acyl-carrier-protein] C-acyltransferase (decarboxylating) | 4-methyl-pentanoyl-ACP + H+ + Malonyl-[acyl-carrier protein] => 6-methyl-3-oxo-heptanoyl-ACP + acyl carrier protein + CO2 | cytosol | - | g.244937.CDS.1197 and g.244937.CDS.1286 | -
3OAR6M7: 6-methyl-3-oxo-heptanoyl-ACPNADP+ oxidoreductase | 6-methyl-3-oxo-heptanoyl-ACP + H+ + NADPH <=> 6-methyl-3-hydroxy-heptanoyl-ACP + NADP+ | cytosol | - | g.244937.CDS.214 or g.244937.CDS.333 or g.244937.CDS.1273 or g.244937.CDS.1923 or g.244937.CDS.749 or g.244937.CDS.2235 or g.244937.CDS.630 | -
EAR6M7x: 6-methyl-trans-hept-2-enoyl-ACPNAD+ oxidoreductase (A-specific) | 6-methyl-trans-hept-2-enoyl-ACP + H+ + NADH => 6-methyl-heptanoyl-ACP + NAD+ | cytosol | - | g.244937.CDS.1321 | -
3OAS6M7: 6-methyl-heptanoyl-ACPmalonyl-[acyl-carrier-protein] C-acyltransferase (decarboxylating) | 6-methyl-heptanoyl-ACP + H+ + Malonyl-[acyl-carrier protein] => 8-methyl-3-oxo-nonanoyl-ACP + acyl carrier protein + CO2 | cytosol | - | g.244937.CDS.1286 and g.244937.CDS.1197 | -
3OAR8M9: 8-methyl-3-oxo-nonanoyl-ACPNADP+ oxidoreductase | 8-methyl-3-oxo-nonanoyl-ACP + H+ + NADPH <=> 8-methyl-3-hydroxy-nonanoyl-ACP + NADP+ | cytosol | - | g.244937.CDS.214 or g.244937.CDS.333 or g.244937.CDS.1923 or g.244937.CDS.1273 or g.244937.CDS.2235 or g.244937.CDS.749 or g.244937.CDS.630 | -
EAR8M9x: 8-methyl-trans-non-2-enoyl-ACPNAD+ oxidoreductase (A-specific) | 8-methyl-trans-non-2-enoyl-ACP + H+ + NADH => 8-methyl-nonanoyl-ACP + NAD+ | cytosol | - | g.244937.CDS.1321 | -
3OAS8M9: 8-methyl-nonanoyl-ACPmalonyl-[acyl-carrier-protein] C-acyltransferase (decarboxylating) | 8-methyl-nonanoyl-ACP + H+ + Malonyl-[acyl-carrier protein] => 10-methyl-3-oxo-undecanoyl-ACP + acyl carrier protein + CO2 | cytosol | - | g.244937.CDS.1197 and g.244937.CDS.1286 | -
3OAR10M11: 10-methyl-3-oxo-undecanoyl-ACPNADP+ oxidoreductase | 10-methyl-3-oxo-undecanoyl-ACP + H+ + NADPH <=> 10-methyl-3-hydroxy-undecanoyl-ACP + NADP+ | cytosol | - | g.244937.CDS.214 or g.244937.CDS.333 or g.244937.CDS.1273 or g.244937.CDS.1923 or g.244937.CDS.749 or g.244937.CDS.2235 or g.244937.CDS.630 | -
ECOAH12: 3-hydroxyacyl-CoA dehydratase (3-hydroxyisobutyryl-CoA) | 2-Methylprop-2-enoyl-CoA + H2O => (S)-3-Hydroxyisobutyryl-CoA | cytosol | 4.2.1.17 | g.244937.CDS.285 or g.244937.CDS.2188 or g.244937.CDS.1146 or g.244937.CDS.1036 | -
ECOAH9: 2-Methylprop-2-enoyl-CoA (2-Methylbut-2-enoyl-CoA) | 2-methylcrotonoyl-CoA(4-) + H2O <=> (2S,3S)-3-hydroxy-2-methylbutanoyl-CoA(4-) | cytosol | - | g.244937.CDS.1036 or g.244937.CDS.1146 or g.244937.CDS.2188 or g.244937.CDS.285 | -
HACD9: 3-hydroxyacyl-CoA dehydrogenase (2-Methylacetoacetyl-CoA) | (2S,3S)-3-hydroxy-2-methylbutanoyl-CoA(4-) + NAD+ <=> 2-methylacetoacetyl-CoA(4-) + H+ + NADH | cytosol | 1.1.1.178, 1.1.1.35 | ((g.244937.CDS.1539 or g.244937.CDS.1146 or g.244937.CDS.2433) and unknown gene) or (g.244937.CDS.1539 or g.244937.CDS.2433 or g.244937.CDS.1146) | -
FACOAL140: fatty-acid--CoA ligase (tetradecanoate) | ATP + CoA + tetradecanoate (n-C14:0) <=> AMP + Diphosphate + Tetradecanoyl-CoA (n-C14:0CoA) | cytosol | - | g.244937.CDS.1804 or g.244937.CDS.2004 or g.244937.CDS.626 or g.244937.CDS.1182 or g.244937.CDS.830 or g.244937.CDS.245 or g.244937.CDS.2430 or g.244937.CDS.888 or g.244937.CDS.1507 or g.244937.CDS.368 | -
FACOAL160: fatty-acid--CoA ligase (hexadecanoate) | ATP + CoA + Hexadecanoate (n-C16:0) <=> AMP + Palmitoyl-CoA (n-C16:0CoA) + Diphosphate | cytosol | 6.2.1.3 | g.244937.CDS.1182 or g.244937.CDS.830 or g.244937.CDS.245 or g.244937.CDS.2004 or g.244937.CDS.1804 or g.244937.CDS.626 or g.244937.CDS.1507 or g.244937.CDS.368 or g.244937.CDS.888 or g.244937.CDS.2430 | -
FACOAL161: Fatty-Acid- Coenzyme A Ligase (Hexadecenoate) | ATP + CoA + Hexadecenoate (n-C16:1) <=> AMP + Hexadecenoyl-CoA (n-C16:1CoA) + Diphosphate | cytosol | - | g.244937.CDS.245 or g.244937.CDS.830 or g.244937.CDS.1182 or g.244937.CDS.626 or g.244937.CDS.2004 or g.244937.CDS.1804 or g.244937.CDS.888 or g.244937.CDS.368 or g.244937.CDS.1507 or g.244937.CDS.2430 | -
FACOAL180: fatty-acid--CoA ligase (octadecanoate) | ATP + CoA + octadecanoate (n-C18:0) <=> AMP + Diphosphate + Stearoyl-CoA (n-C18:0CoA) | cytosol | 6.2.1.3 | g.244937.CDS.2430 or g.244937.CDS.368 or g.244937.CDS.1507 or g.244937.CDS.888 or g.244937.CDS.626 or g.244937.CDS.1804 or g.244937.CDS.2004 or g.244937.CDS.830 or g.244937.CDS.245 or g.244937.CDS.1182 | -
FACOAL181: fatty-acid--CoA ligase (octadecenoate) | ATP + CoA + octadecenoate (n-C18:1) <=> AMP + Octadecenoyl-CoA (n-C18:1CoA) + Diphosphate | cytosol | - | g.244937.CDS.2430 or g.244937.CDS.888 or g.244937.CDS.368 or g.244937.CDS.1507 or g.244937.CDS.626 or g.244937.CDS.2004 or g.244937.CDS.1804 or g.244937.CDS.245 or g.244937.CDS.830 or g.244937.CDS.1182 | -
FACOALAI15: fatty-acid--CoA ligase (ANTEISO15) | ATP + CoA + Fatty acid (Anteiso-C15:0) <=> fa4coa,Anteiso-C15:0 CoA Anteisopentadecanoyl-CoA + AMP + Diphosphate | cytosol | - | g.244937.CDS.245 or g.244937.CDS.830 or g.244937.CDS.1182 or g.244937.CDS.626 or g.244937.CDS.2004 or g.244937.CDS.1804 or g.244937.CDS.888 or g.244937.CDS.368 or g.244937.CDS.1507 or g.244937.CDS.2430 | -
FACOALAI17: fatty-acid--CoA ligase (ANTEISO17) | ATP + CoA + Fatty acid (Anteiso-C17:0) <=> fa12coa,Anteiso-C17:0 CoA Anteisoheptadecanoyl-CoA + AMP + Diphosphate | cytosol | - | g.244937.CDS.1182 or g.244937.CDS.830 or g.244937.CDS.245 or g.244937.CDS.2004 or g.244937.CDS.1804 or g.244937.CDS.626 or g.244937.CDS.1507 or g.244937.CDS.368 or g.244937.CDS.888 or g.244937.CDS.2430 | -
FACOALI14: fatty-acid--CoA ligase (ISO14) | ATP + CoA + Fatty acid (Iso-C14:0) <=> AMP + fa1coa,Iso-C14:0 CoA Isotetradecanoyl-CoA + Diphosphate | cytosol | - | g.244937.CDS.1804 or g.244937.CDS.2004 or g.244937.CDS.626 or g.244937.CDS.1182 or g.244937.CDS.830 or g.244937.CDS.245 or g.244937.CDS.2430 or g.244937.CDS.1507 or g.244937.CDS.368 or g.244937.CDS.888 | -
FACOALI15: fatty-acid--CoA ligase (ISO15) | ATP + CoA + Fatty acid (Iso-C15:0) <=> AMP + fa3coa,Iso-C15:0 CoA Isopentadecanoyl-CoA + Diphosphate | cytosol | - | g.244937.CDS.626 or g.244937.CDS.2004 or g.244937.CDS.1804 or g.244937.CDS.245 or g.244937.CDS.830 or g.244937.CDS.1182 or g.244937.CDS.2430 or g.244937.CDS.368 or g.244937.CDS.1507 or g.244937.CDS.888 | -
FACOALI16: fatty-acid--CoA ligase (ISO16) | ATP + CoA + Fatty acid (iso-C16:0) <=> AMP + fa6coa,Iso-C16:0 CoA Isohexadecanoyl-CoA + Diphosphate | cytosol | - | g.244937.CDS.888 or g.244937.CDS.1507 or g.244937.CDS.368 or g.244937.CDS.2430 or g.244937.CDS.1182 or g.244937.CDS.245 or g.244937.CDS.830 or g.244937.CDS.1804 or g.244937.CDS.2004 or g.244937.CDS.626 | -
FACOALI17: fatty-acid--CoA ligase (ISO17) | ATP + CoA + Fatty acid (Iso-C17:0) <=> AMP + fa11coa, Iso-C17:0 CoA Isoheptadecanoyl-CoA + Diphosphate | cytosol | - | g.244937.CDS.2430 or g.244937.CDS.1507 or g.244937.CDS.368 or g.244937.CDS.888 or g.244937.CDS.2004 or g.244937.CDS.1804 or g.244937.CDS.626 or g.244937.CDS.1182 or g.244937.CDS.830 or g.244937.CDS.245 | -
HACD1: 3-hydroxyacyl-CoA dehydrogenase (acetoacetyl-CoA) | Acetoacetyl-CoA + H+ + NADH <=> (S)-3-hydroxybutanoyl-CoA(4-) + NAD+ | cytosol | 1.1.1.35 | ((g.244937.CDS.1539 or g.244937.CDS.2433 or g.244937.CDS.1146) and unknown gene) or (g.244937.CDS.1146 or g.244937.CDS.2433 or g.244937.CDS.1539) | -
ECOAH1: 3-hydroxyacyl-CoA dehydratase (3-hydroxybutanoyl-CoA) | (S)-3-hydroxybutanoyl-CoA(4-) <=> crotonoyl-CoA(4-) + H2O | cytosol | 4.2.1.150, 4.2.1.17, 4.2.1.55 | g.244937.CDS.285 or g.244937.CDS.2188 or g.244937.CDS.1146 or g.244937.CDS.1036 | -
HACD2: 3-hydroxyacyl-CoA dehydrogenase (3-oxohexanoyl-CoA) | 3-Oxohexanoyl-CoA + H+ + NADH <=> (S)-3-Hydroxyhexanoyl-CoA + NAD+ | cytosol | 1.1.1.211, 1.1.1.35 | (unknown gene and (g.244937.CDS.1539 or g.244937.CDS.1146 or g.244937.CDS.2433)) or (g.244937.CDS.1539 or g.244937.CDS.1146 or g.244937.CDS.2433) | -
HACD3: 3-hydroxyacyl-CoA dehydrogenase (3-oxooctanoyl-CoA) | 3-Oxooctanoyl-CoA + H+ + NADH <=> (S)-3-Hydroxyoctanoyl-CoA + NAD+ | cytosol | 1.1.1.211, 1.1.1.35 | (unknown gene and (g.244937.CDS.1146 or g.244937.CDS.2433 or g.244937.CDS.1539)) or (g.244937.CDS.1539 or g.244937.CDS.1146 or g.244937.CDS.2433) | -
ECOAH3: 3-hydroxyacyl-CoA dehydratase (3-hydroxyoctanoyl-CoA) | (S)-3-Hydroxyoctanoyl-CoA <=> H2O + trans-Oct-2-enoyl-CoA | cytosol | 4.2.1.17, 4.2.1.74 | g.244937.CDS.2188 or g.244937.CDS.1146 or g.244937.CDS.285 or g.244937.CDS.1036 | -
HACD4: 3-hydroxyacyl-CoA dehydrogenase (3-oxodecanoyl-CoA) | 3-Oxodecanoyl-CoA + H+ + NADH <=> (S)-3-Hydroxydecanoyl-CoA + NAD+ | cytosol | 1.1.1.211, 1.1.1.35 | (unknown gene and (g.244937.CDS.1539 or g.244937.CDS.2433 or g.244937.CDS.1146)) or (g.244937.CDS.1539 or g.244937.CDS.2433 or g.244937.CDS.1146) | -
ECOAH4: 3-hydroxyacyl-CoA dehydratase (3-hydroxydecanoyl-CoA) | (S)-3-Hydroxydecanoyl-CoA <=> trans-Dec-2-enoyl-CoA + H2O | cytosol | 4.2.1.17, 4.2.1.74 | g.244937.CDS.1036 or g.244937.CDS.285 or g.244937.CDS.2188 or g.244937.CDS.1146 | -
HACD5: 3-hydroxyacyl-CoA dehydrogenase (3-oxododecanoyl-CoA) | 3-Oxododecanoyl-CoA + H+ + NADH <=> (S)-3-Hydroxydodecanoyl-CoA + NAD+ | cytosol | 1.1.1.211, 1.1.1.35 | ((g.244937.CDS.1539 or g.244937.CDS.1146 or g.244937.CDS.2433) and unknown gene) or (g.244937.CDS.1539 or g.244937.CDS.1146 or g.244937.CDS.2433) | -
ECOAH5: 3-hydroxyacyl-CoA dehydratase (3-hydroxydodecanoyl-CoA) | (S)-3-Hydroxydodecanoyl-CoA <=> trans-Dodec-2-enoyl-CoA + H2O | cytosol | 4.2.1.17, 4.2.1.74 | g.244937.CDS.2188 or g.244937.CDS.1146 or g.244937.CDS.285 or g.244937.CDS.1036 | -
HACD6: 3-hydroxyacyl-CoA dehydrogenase (3-oxotetradecanoyl-CoA) | 3-Oxotetradecanoyl-CoA + H+ + NADH <=> (S)-3-Hydroxytetradecanoyl-CoA + NAD+ | cytosol | 1.1.1.211, 1.1.1.35 | (unknown gene and (g.244937.CDS.1539 or g.244937.CDS.1146 or g.244937.CDS.2433)) or (g.244937.CDS.1146 or g.244937.CDS.2433 or g.244937.CDS.1539) | -
ECOAH6: 3-hydroxyacyl-CoA dehydratase (3-hydroxytetradecanoyl-CoA) | (S)-3-Hydroxytetradecanoyl-CoA <=> H2O + trans-Tetradec-2-enoyl-CoA | cytosol | 4.2.1.17, 4.2.1.74 | g.244937.CDS.1146 or g.244937.CDS.2188 or g.244937.CDS.285 or g.244937.CDS.1036 | -
HACD7: 3-hydroxyacyl-CoA dehydrogenase (3-oxohexadecanoyl-CoA) | 3-oxopalmitoyl-CoA(4-) + H+ + NADH <=> (S)-3-Hydroxyhexadecanoyl-CoA + NAD+ | cytosol | 1.1.1.211, 1.1.1.35 | ((g.244937.CDS.1146 or g.244937.CDS.2433 or g.244937.CDS.1539) and unknown gene) or (g.244937.CDS.1146 or g.244937.CDS.2433 or g.244937.CDS.1539) | -
ECOAH7: 3-hydroxyacyl-CoA dehydratase (3-hydroxyhexadecanoyl-CoA) | (S)-3-Hydroxyhexadecanoyl-CoA <=> H2O + trans-Hexadec-2-enoyl-CoA | cytosol | 4.2.1.17, 4.2.1.74 | g.244937.CDS.1036 or g.244937.CDS.285 or g.244937.CDS.2188 or g.244937.CDS.1146 | -
HADPCOADH3: 3-hydroxyadipyl-CoA dehydrogenase (NADH) | (3S)-3-Hydroxyadipyl-CoA + NAD+ => H+ + NADH + 3-Oxoadipyl-CoA | cytosol | 1.1.1.157, 1.1.1.35 | (unknown gene and (g.244937.CDS.1146 or g.244937.CDS.2433 or g.244937.CDS.1539)) or (g.244937.CDS.1146 or g.244937.CDS.2433 or g.244937.CDS.1539) | -
KAS14: beta-ketoacyl-ACP synthase | Acetyl-ACP + H+ + Malonyl-[acyl-carrier protein] => acyl carrier protein + Acetoacetyl-ACP + CO2 | cytosol | 2.3.1.-, 2.3.1.179, 2.3.1.180 | g.244937.CDS.1286 and g.244937.CDS.1197 | -
3OAR40: 3-oxoacyl-[acyl-carrier-protein] reductase (n-C4:0) | Acetoacetyl-ACP + H+ + NADPH <=> (3R)-3-Hydroxyacyl-[acyl-carrier protein] + NADP+ | cytosol | 1.1.1.100 | g.244937.CDS.214 or g.244937.CDS.333 or g.244937.CDS.1273 or g.244937.CDS.1923 or g.244937.CDS.749 or g.244937.CDS.2235 or g.244937.CDS.630 | -
3HAD40: 3-hydroxyacyl-[acyl-carrier-protein] dehydratase (n-C4:0) | (3R)-3-Hydroxyacyl-[acyl-carrier protein] => But-2-enoyl-[acyl-carrier protein] + H2O | cytosol | 4.2.1.58 | - | -
EAR40x: enoyl-[acyl-carrier-protein] reductase (NADH) (n-C4:0) | But-2-enoyl-[acyl-carrier protein] + H+ + NADH => Butyryl-ACP (n-C4:0ACP) + NAD+ | cytosol | 2.3.1.- | g.244937.CDS.1321 | -
3OAS60: 3-oxoacyl-[acyl-carrier-protein] synthase (n-C6:0) | Butyryl-ACP (n-C4:0ACP) + H+ + Malonyl-[acyl-carrier protein] => 3-Oxohexanoyl-[acyl-carrier protein] + acyl carrier protein + CO2 | cytosol | 2.3.1.86 | g.244937.CDS.1286 and g.244937.CDS.1197 | -
3OAR60: 3-oxoacyl-[acyl-carrier-protein] reductase (n-C6:0) | 3-Oxohexanoyl-[acyl-carrier protein] + H+ + NADPH <=> (R)-3-Hydroxyhexanoyl-[acyl-carrier protein] + NADP+ | cytosol | 1.1.1.100, 2.3.1.-, 2.3.1.85 | g.244937.CDS.214 or g.244937.CDS.333 or g.244937.CDS.1273 or g.244937.CDS.1923 or g.244937.CDS.749 or g.244937.CDS.2235 or g.244937.CDS.630 | -
3HAD60: 3-hydroxyacyl-[acyl-carrier-protein] dehydratase (n-C6:0) | (R)-3-Hydroxyhexanoyl-[acyl-carrier protein] => H2O + trans-Hex-2-enoyl-[acyl-carrier protein] | cytosol | 2.3.1.-, 2.3.1.85, 2.3.1.86 | - | -
EAR60x: enoyl-[acyl-carrier-protein] reductase (NADH) (n-C6:0) | H+ + NADH + trans-Hex-2-enoyl-[acyl-carrier protein] => Hexanoyl-ACP (n-C6:0ACP) + NAD+ | cytosol | 2.3.1.- | g.244937.CDS.1321 | -
3OAS80: 3-oxoacyl-[acyl-carrier-protein] synthase (n-C8:0) | H+ + Hexanoyl-ACP (n-C6:0ACP) + Malonyl-[acyl-carrier protein] => 3-Oxooctanoyl-[acyl-carrier protein] + acyl carrier protein + CO2 | cytosol | 2.3.1.86 | g.244937.CDS.1197 and g.244937.CDS.1286 | -
3OAR80: 3-oxoacyl-[acyl-carrier-protein] reductase (n-C8:0) | 3-Oxooctanoyl-[acyl-carrier protein] + H+ + NADPH <=> (R)-3-Hydroxyoctanoyl-[acyl-carrier protein] + NADP+ | cytosol | 1.1.1.100, 2.3.1.-, 2.3.1.85 | g.244937.CDS.1273 or g.244937.CDS.1923 or g.244937.CDS.214 or g.244937.CDS.333 or g.244937.CDS.630 or g.244937.CDS.749 or g.244937.CDS.2235 | -
3HAD80: 3-hydroxyacyl-[acyl-carrier-protein] dehydratase (n-C8:0) | (R)-3-Hydroxyoctanoyl-[acyl-carrier protein] => H2O + trans-Oct-2-enoyl-[acyl-carrier protein] | cytosol | 2.3.1.-, 2.3.1.85, 2.3.1.86 | - | -
EAR80x: enoyl-[acyl-carrier-protein] reductase (NADH) (n-C8:0) | H+ + NADH + trans-Oct-2-enoyl-[acyl-carrier protein] => NAD+ + Octanoyl-ACP (n-C8:0ACP) | cytosol | 2.3.1.- | g.244937.CDS.1321 | -
3OAS100: 3-oxoacyl-[acyl-carrier-protein] synthase (n-C10:0) | H+ + Malonyl-[acyl-carrier protein] + Octanoyl-ACP (n-C8:0ACP) => 3-Oxodecanoyl-[acyl-carrier protein] + acyl carrier protein + CO2 | cytosol | 2.3.1.86 | g.244937.CDS.1197 and g.244937.CDS.1286 | -
3OAR100: 3-oxoacyl-[acyl-carrier-protein] reductase (n-C10:0) | 3-Oxodecanoyl-[acyl-carrier protein] + H+ + NADPH <=> (R)-3-Hydroxydecanoyl-[acyl-carrier protein] + NADP+ | cytosol | 1.1.1.100, 2.3.1.-, 2.3.1.85 | g.244937.CDS.2235 or g.244937.CDS.749 or g.244937.CDS.630 or g.244937.CDS.214 or g.244937.CDS.333 or g.244937.CDS.1923 or g.244937.CDS.1273 | -
3HAD100: 3-hydroxyacyl-[acyl-carrier-protein] dehydratase (n-C10:0) | (R)-3-Hydroxydecanoyl-[acyl-carrier protein] => H2O + trans-Dec-2-enoyl-[acyl-carrier protein] | cytosol | 2.3.1.-, 2.3.1.85, 2.3.1.86 | - | -
EAR100x: enoyl-[acyl-carrier-protein] reductase (NADH) (n-C10:0) | H+ + NADH + trans-Dec-2-enoyl-[acyl-carrier protein] => Decanoyl-ACP (n-C10:0ACP) + NAD+ | cytosol | 2.3.1.- | g.244937.CDS.1321 | -
3OAS120: 3-oxoacyl-[acyl-carrier-protein] synthase (n-C12:0) | Decanoyl-ACP (n-C10:0ACP) + H+ + Malonyl-[acyl-carrier protein] => 3-Oxododecanoyl-[acyl-carrier protein] + acyl carrier protein + CO2 | cytosol | 2.3.1.86 | g.244937.CDS.1286 and g.244937.CDS.1197 | -
3OAR120: 3-oxoacyl-[acyl-carrier-protein] reductase (n-C12:0) | 3-Oxododecanoyl-[acyl-carrier protein] + H+ + NADPH <=> (R)-3-Hydroxydodecanoyl-[acyl-carrier protein] + NADP+ | cytosol | 1.1.1.100, 2.3.1.-, 2.3.1.85 | g.244937.CDS.333 or g.244937.CDS.214 or g.244937.CDS.1923 or g.244937.CDS.1273 or g.244937.CDS.2235 or g.244937.CDS.749 or g.244937.CDS.630 | -
3HAD120: 3-hydroxyacyl-[acyl-carrier-protein] dehydratase (n-C12:0) | (R)-3-Hydroxydodecanoyl-[acyl-carrier protein] => H2O + trans-Dodec-2-enoyl-[acyl-carrier protein] | cytosol | 2.3.1.-, 2.3.1.85, 2.3.1.86 | - | -
EAR120x: enoyl-[acyl-carrier-protein] reductase (NADH) (n-C12:0) | H+ + NADH + trans-Dodec-2-enoyl-[acyl-carrier protein] => Dodecanoyl-ACP (n-C12:0ACP) + NAD+ | cytosol | 2.3.1.- | g.244937.CDS.1321 | -

Genes: g.244937.CDS.2235, g.244937.CDS.749, g.244937.CDS.630, g.244937.CDS.214, g.244937.CDS.333, g.244937.CDS.1923, g.244937.CDS.1273, g.244937.CDS.1197, g.244937.CDS.1286, g.244937.CDS.1321, g.244937.CDS.285, g.244937.CDS.2188, g.244937.CDS.1146, g.244937.CDS.1036, g.244937.CDS.1804, g.244937.CDS.2004, g.244937.CDS.626, g.244937.CDS.1182, g.244937.CDS.830, g.244937.CDS.245, g.244937.CDS.2430, g.244937.CDS.888, g.244937.CDS.1507, g.244937.CDS.368, g.244937.CDS.1539, g.244937.CDS.2433